One subsystem of EMBL GEMs Muribaculum intestinale YL27, a genome-scale metabolic model of Muribaculum intestinale YL27: 12 reactions and 4 genes.
The model file names no subsystems; reactions are grouped by the subsystem or pathway that their identifiers have in BiGG, VMH, KEGG or MetaCyc, so a group may be only a fragment of its pathway.

reaction | equation | compartment | EC | gene rule | PMID
N-Acetylneuraminate pyruvate-lyase | N-Acetyl-D-mannosamine + H2O + Phosphoenolpyruvate -> N-Acetylneuraminate + Phosphate | cytosol | 2.5.1.56 | - | -
Murein D,D-carboxypeptidase (murein5p3p) (periplasm) | H2O + Two linked disacharide pentapeptide and tripeptide murein units (uncrosslinked, middle of chain) -> D-Alanine + Two linked disacharide tetrapeptide and tripeptide murein units (uncrosslinked, middle of chain) | periplasm | 3.4.16.4 | A4V02_RS08870 | -
Murein polymerizing transglycosylase | 2 Undecaprenyl-diphospho-N-acetylmuramoyl-(N-acetylglucosamine)-L-ala-D-glu-meso-2,6-diaminopimeloyl-D-ala-D-ala [cytosol] -> 2 H+ [cytosol] + 2 Undecaprenyl diphosphate [cytosol] + Two linked disacharide pentapeptide murein units (uncrosslinked, middle of chain) [periplasm] | several | - | A4V02_RS11410 or WP_088294840.1 | -
Murein crosslinking transpeptidase 1A:(A2pm->D-ala) (periplasm) | Two linked disacharide pentapeptide murein units (uncrosslinked, middle of chain) -> D-Alanine + Two disacharide linked murein units, pentapeptide crosslinked tetrapeptide (A2pm->D-ala) (middle of chain) | periplasm | - | A4V02_RS04395 | -
Murein D,D-carboxypeptidase (murein5px4p) (periplasm) | H2O + Two disacharide linked murein units, pentapeptide crosslinked tetrapeptide (A2pm->D-ala) (middle of chain) -> D-Alanine + Two disacharide linked murein units, tetrapeptide corsslinked tetrapeptide (A2pm->D-ala) (middle of chain) | periplasm | 3.4.16.4 | A4V02_RS08870 | -
Murein crosslinking transpeptidase 1B:(A2pm->A2pm) (periplasm) | Two linked disacharide pentapeptide murein units (uncrosslinked, middle of chain) -> D-Alanyl-D-alanine + Two disacharide linked murein units, pentapeptide corsslinked tripeptide (A2pm->A2pm) (middle of chain) | periplasm | - | A4V02_RS04395 | -
Murein L,D-carboxypeptidase (murein5px3p) (periplasm) | H2O + Two disacharide linked murein units, pentapeptide corsslinked tripeptide (A2pm->A2pm) (middle of chain) -> D-Alanyl-D-alanine + Two disacharide linked murein units, tripeptide crosslinked tripeptide (A2pm->A2pm) (middle of chain) | periplasm | 3.4.17.13 | - | -
Murein D,D-carboxypeptidase (murein5p5p) (periplasm) | H2O + Two linked disacharide pentapeptide murein units (uncrosslinked, middle of chain) -> D-Alanine + Two linked disacharide pentapeptide and tetrapeptide murein units (uncrosslinked, middle of chain) | periplasm | 3.4.16.4 | A4V02_RS08870 | -
Murein D,D-carboxypeptidase (murein5p4p) (periplasm) | H2O + Two linked disacharide pentapeptide and tetrapeptide murein units (uncrosslinked, middle of chain) -> D-Alanine + Two linked disacharide tetrapeptide murein units (uncrosslinked, middle of chain) | periplasm | 3.4.16.4 | A4V02_RS08870 | -
Murein polymerizing transglycosylase 2 (three linked units) | Undecaprenyl-diphospho-N-acetylmuramoyl-(N-acetylglucosamine)-L-ala-D-glu-meso-2,6-diaminopimeloyl-D-ala-D-ala [cytosol] + Two linked disacharide pentapeptide murein units (uncrosslinked, middle of chain) [periplasm] -> H+ [cytosol] + Undecaprenyl diphosphate [cytosol] + Three linked disacharide pentapeptide murein units (uncrosslinked, middle of chain) [periplasm] | several | - | - | -
Murein crosslinking transpeptidase 1A:(A2pm->D-ala) (periplasm) | Three linked disacharide pentapeptide murein units (uncrosslinked, middle of chain) -> 2 D-Alanine + Three disacharide linked murein units (pentapeptide crosslinked tetrapeptide (A2pm->D-ala) tetrapeptide corsslinked tetrapeptide (A2pm->D-ala)) (middle of chain) | periplasm | - | A4V02_RS04395 | -
Murein D,D-carboxypeptidase (murein5px4px4p) (periplasm) | H2O + Three disacharide linked murein units (pentapeptide crosslinked tetrapeptide (A2pm->D-ala) tetrapeptide corsslinked tetrapeptide (A2pm->D-ala)) (middle of chain) -> D-Alanine + Three disacharide linked murein units (tetrapeptide crosslinked tetrapeptide (A2pm->D-ala) & tetrapeptide corsslinked tetrapeptide (A2pm->D-ala)) (middle of chain) | periplasm | 3.4.16.4 | A4V02_RS08870 | -

Genes: A4V02_RS04395, A4V02_RS08870, A4V02_RS11410, WP_088294840.1

Subsystem: Murein Biosynthesis